Exchange and demand reactions in Lactiplantibacillus paraplantarum
Subsystem of Lactobacillus paraplantarum strain CRL 1905 (Tjmoutinho/Lactobacillus), a genome-scale metabolic model of Lactiplantibacillus paraplantarum. It holds 102 reactions.

Boundary reactions, extracellular, both ways: L-methionine R-oxide; Pb; Glycine; H+; L-alanylglycine; ala-L-Thr-L; ala-L-glu-L; Salicin; Cd2+; GLUM; D-Fructose; H2O; L-Glutamate; Na+; Cu2+; L-Arabinose; D-Mannitol; Cys-Gly; GLCN; NH3; Fe2+; Maltose; Glycerol; Gly-Met; L-Methionine; Zn2+; ala-L-asp-L; Sucrose; Melibiose; Dulcose; Gly-Phe; D-Serine; L-Serine; Xylose; Ferrichrome; D-Methionine; N-Acetyl-D-glucosamine; Butyro-betaine; Gly-Cys; Ursin; Gly-Gln; Sorbitol; D-Alanine; Galactose; Mg; L-Malate; D-Mannose; L-Lactate; BET; Gly-Tyr; fe3; Mn2+; Co2+; ARSENOBETAINE; L-Methionine S-oxide; 2-Oxoglutarate; Hg2+; Ala-Leu; gly-asp-L; D-Glucose; TRHL; D-Ribose; crotonobetaine; gly-pro-L; Gly-Leu; BIOT; O2; gly-glu-L; Ala-Gln; met-L-ala-L; gly-asn-L; Ala-His; Thiamin; CELB; L-Inositol; CO2; L-Isoleucine; Ca2+; TTP; dATP; Menaquinone 7; L-Lysine; Folate; L-Arginine; Ornithine; NADP; ocdca; CoA; L-Valine; Riboflavin; dGTP; Heme; Cl-; GTP; meso-2,6-Diaminopimelate; PPi; Spermidine; L-Tryptophan; CMP; K+; Sulfate.

Boundary reactions, cytosol, both ways: Biomass.